Lysine metabolism in Saccharomyces cerevisiae
Subsystem of Lahtvee2016 - Automatically generated model for S. cerevisiae - temp36_2 (BioModels MODEL1511100026), a genome-scale metabolic model of Saccharomyces cerevisiae. It holds 8 reactions.

reaction | equation | compartment | EC | gene rule | PMID
U51__OLD: 2-aminoadipate transaminase | L-glutamate + 2-oxoadipate <=> 2-oxoglutarate + L-2-aminoadipate | cytosol | 2.6.1.39 | - | -
r0690: Saccharopine dehydrogenase [NAD+, L-lysine-forming] | L-saccharopine + NAD(+) + H2O <=> NADH + 2-oxoglutarate + L-lysine | cytosol | 1.5.1.7 | - | -
r0686: L-aminoadipate-semialdehyde dehydrogenase | ATP + NADPH + L-2-aminoadipate => AMP + NADP(+) + L-2-aminoadipate 6-semialdehyde + diphosphate | cytosol | 1.2.1.31 | - | -
r0687: Saccharopine dehydrogenase [NADP+, L-glutamate-forming] | NADPH + L-glutamate + L-2-aminoadipate 6-semialdehyde <=> L-saccharopine + NADP(+) + H2O | cytosol | 1.5.1.10 | - | -
LYS2_2_OLD: L-aminoadipate-semialdehyde dehydrogenase | ATP + NADH + L-2-aminoadipate => AMP + NAD(+) + L-2-aminoadipate 6-semialdehyde + diphosphate | cytosol | 1.2.1.31 | - | -
LYS12_OLD: Homoisocitrate dehydrogenase, mitochondrial | NAD(+) + homoisocitrate <=> NADH + 2-oxoadipate + CO2 | mitochondria | 1.1.1.87 | - | -
r0685: Homoaconitase, mitochondrial | homoisocitrate <=> but-1-ene-1,2,4-tricarboxylate + H2O | mitochondria | 4.2.1.36 | - | -
r0684: 2-methylcitrate dehydratase | homocitrate <=> but-1-ene-1,2,4-tricarboxylate + H2O | mitochondria | 4.2.1.79 | - | -